Transport, Inner Membrane in an organism or community that the file does not name (part 2 of 2)
Subsystem of test_model (AzizBenA/iABA974_SoF1_GEM), a genome-scale metabolic model of an organism or community that the file does not name. It holds 176 reactions and 131 genes.
The model file names no subsystems; reactions are grouped by the subsystem or pathway that their identifiers have in BiGG, VMH, KEGG or MetaCyc, so a group may be only a fragment of its pathway.

96. Passive diffusion
   M-Xylene [periplasm] <=> M-Xylene [cytosol]

97. Ammonia transport out via proton antiport
   H+ [periplasm] + Ammonium [cytosol] => H+ [cytosol] + Ammonium [periplasm]
   Genes: AAFOLC_12935

98. Nickel transport out via antiport (periplasm)
   H+ [periplasm] + Potassium [periplasm] + Nickel [cytosol] => H+ [cytosol] + Potassium [cytosol] + Nickel [periplasm]
   Genes: AAFOLC_10360 or AAFOLC_10860

99. Nitrate transport via ABC system (periplasm), EC 3.6.3.26
   ATP [cytosol] + H2O [cytosol] + Nitrate [periplasm] => ADP [cytosol] + H+ [cytosol] + Nitrate [cytosol] + Phosphate [cytosol]
   Genes: (AAFOLC_00310 and AAFOLC_00315 and AAFOLC_11225) or (AAFOLC_00310 and AAFOLC_07510 and AAFOLC_11225) or (AAFOLC_00315 and AAFOLC_07505 and AAFOLC_11225) or (AAFOLC_07505 and AAFOLC_07510 and AAFOLC_11225) or (AAFOLC_10120 and AAFOLC_10125 and AAFOLC_10130) or (AAFOLC_00310 and AAFOLC_00315 and AAFOLC_08645 and AAFOLC_11225) or (AAFOLC_00310 and AAFOLC_07510 and AAFOLC_08645 and AAFOLC_11225) or (AAFOLC_00315 and AAFOLC_07505 and AAFOLC_08645 and AAFOLC_11225) or (AAFOLC_07505 and AAFOLC_07510 and AAFOLC_08645 and AAFOLC_11225)

100. Ornithine transport via ABC system (periplasm), EC 3.6.3.21
   ATP [cytosol] + H2O [cytosol] + Ornithine [periplasm] => ADP [cytosol] + H+ [cytosol] + Ornithine [cytosol] + Phosphate [cytosol]
   Genes: AAFOLC_08160

101. Oxalate:Formate antiporter (periplasm)
   Formate [cytosol] + Oxalate [periplasm] <=> Formate [periplasm] + Oxalate [cytosol]
   Genes: AAFOLC_08135

102. Phosphatidate transport via ABC system (n-C12:0, periplasm)
   ATP [cytosol] + H2O [cytosol] + 1,2-didodecanoyl-sn-glycerol 3-phosphate [cytosol] => ADP [cytosol] + H+ [cytosol] + 1,2-didodecanoyl-sn-glycerol 3-phosphate [periplasm] + Phosphate [cytosol]
   Genes: AAFOLC_00925 or AAFOLC_06815 or AAFOLC_13740 or AAFOLC_18315

103. Phosphatidate transport via ABC system (n-C16:1, periplasm)
   ATP [cytosol] + H2O [cytosol] + 1,2-dihexadec-9-enoyl-sn-glycerol 3-phosphate [cytosol] => ADP [cytosol] + H+ [cytosol] + 1,2-dihexadec-9-enoyl-sn-glycerol 3-phosphate [periplasm] + Phosphate [cytosol]
   Genes: AAFOLC_00925 or AAFOLC_06815 or AAFOLC_13740 or AAFOLC_18315

104. Phenylacetic acid transport via sodium symport MSF
   Sodium [periplasm] + Phenylacetic acid [periplasm] <=> Sodium [cytosol] + Phenylacetic acid [cytosol]
   Genes: AAFOLC_02220

105. Phosphatidylethanolamine transport via ABC system (n-C12:0, periplasm)
   ATP [cytosol] + H2O [cytosol] + Phosphatidylethanolamine (didodecanoyl, n-C12:0) [cytosol] => ADP [cytosol] + H+ [cytosol] + Phosphatidylethanolamine (didodecanoyl, n-C12:0) [periplasm] + Phosphate [cytosol]
   Genes: AAFOLC_00925 or AAFOLC_06815 or AAFOLC_13740 or AAFOLC_18315

106. Phosphatidylethanolamine transport via ABC system (n-C14:1, periplasm)
   ATP [cytosol] + H2O [cytosol] + Phosphatidylethanolamine (ditetradec-7-enoyl, n-C14:1) [cytosol] => ADP [cytosol] + H+ [cytosol] + Phosphatidylethanolamine (ditetradec-7-enoyl, n-C14:1) [periplasm] + Phosphate [cytosol]
   Genes: AAFOLC_00925 or AAFOLC_06815 or AAFOLC_13740 or AAFOLC_18315

107. Phosphatidylethanolamine transport via ABC system (n-C16:1, periplasm)
   ATP [cytosol] + H2O [cytosol] + Phosphatidylethanolamine (dihexadec-9enoyl, n-C16:1) [cytosol] => ADP [cytosol] + H+ [cytosol] + Phosphatidylethanolamine (dihexadec-9enoyl, n-C16:1) [periplasm] + Phosphate [cytosol]
   Genes: AAFOLC_00925 or AAFOLC_06815 or AAFOLC_13740 or AAFOLC_18315

108. Phosphatidylglycerol transport via ABC system (n-C12:0, periplasm)
   ATP [cytosol] + H2O [cytosol] + Phosphatidylglycerol (didodecanoyl, n-C12:0) [cytosol] => ADP [cytosol] + H+ [cytosol] + Phosphatidylglycerol (didodecanoyl, n-C12:0) [periplasm] + Phosphate [cytosol]
   Genes: AAFOLC_00925 or AAFOLC_06815 or AAFOLC_13740 or AAFOLC_18315

109. Phosphatidylglycerol transport via ABC system (n-C14:0, periplasm)
   ATP [cytosol] + H2O [cytosol] + Phosphatidylglycerol (ditetradecanoyl, n-C14:0) [cytosol] => ADP [cytosol] + H+ [cytosol] + Phosphatidylglycerol (ditetradecanoyl, n-C14:0) [periplasm] + Phosphate [cytosol]
   Genes: AAFOLC_00925 or AAFOLC_06815 or AAFOLC_13740 or AAFOLC_18315

110. Phosphatidylglycerol transport via ABC system (n-C14:1, periplasm)
   ATP [cytosol] + H2O [cytosol] + Phosphatidylglycerol (ditetradec-7-enoyl, n-C14:1) [cytosol] => ADP [cytosol] + H+ [cytosol] + Phosphatidylglycerol (ditetradec-7-enoyl, n-C14:1) [periplasm] + Phosphate [cytosol]
   Genes: AAFOLC_00925 or AAFOLC_06815 or AAFOLC_13740 or AAFOLC_18315

111. Phosphatidylglycerol transport via ABC system (n-C16:0, periplasm)
   ATP [cytosol] + H2O [cytosol] + Phosphatidylglycerol (dihexadecanoyl, n-C16:0) [cytosol] => ADP [cytosol] + H+ [cytosol] + Phosphatidylglycerol (dihexadecanoyl, n-C16:0) [periplasm] + Phosphate [cytosol]
   Genes: AAFOLC_00925 or AAFOLC_06815 or AAFOLC_13740 or AAFOLC_18315

112. Phosphatidylglycerol transport via ABC system (n-C16:1, periplasm)
   ATP [cytosol] + H2O [cytosol] + Phosphatidylglycerol (dihexadec-9-enoyl, n-C16:1) [cytosol] => ADP [cytosol] + H+ [cytosol] + Phosphatidylglycerol (dihexadec-9-enoyl, n-C16:1) [periplasm] + Phosphate [cytosol]
   Genes: AAFOLC_00925 or AAFOLC_06815 or AAFOLC_13740 or AAFOLC_18315

113. Phosphatidylglycerol transport via ABC system (n-C18:0, periplasm)
   ATP [cytosol] + H2O [cytosol] + Phosphatidylglycerol (dioctadecanoyl, n-C18:0) [cytosol] => ADP [cytosol] + H+ [cytosol] + Phosphatidylglycerol (dioctadecanoyl, n-C18:0) [periplasm] + Phosphate [cytosol]
   Genes: AAFOLC_00925 or AAFOLC_06815 or AAFOLC_13740 or AAFOLC_18315

114. Phosphatidylglycerol transport via ABC system (n-C18:1, periplasm)
   ATP [cytosol] + H2O [cytosol] + Phosphatidylglycerol (dioctadec-11-enoyl, n-C18:1) [cytosol] => ADP [cytosol] + H+ [cytosol] + Phosphatidylglycerol (dioctadec-11-enoyl, n-C18:1) [periplasm] + Phosphate [cytosol]
   Genes: AAFOLC_00925 or AAFOLC_06815 or AAFOLC_13740 or AAFOLC_18315

115. Phosphatidylglycerophosphate transport via ABC system (n-C12:0, periplasm)
   ATP [cytosol] + H2O [cytosol] + Phosphatidylglycerophosphate (didodecanoyl, n-C12:0) [cytosol] => ADP [cytosol] + H+ [cytosol] + Phosphatidylglycerophosphate (didodecanoyl, n-C12:0) [periplasm] + Phosphate [cytosol]
   Genes: AAFOLC_00925 or AAFOLC_06815 or AAFOLC_13740 or AAFOLC_18315

116. Phosphatidylglycerophosphate transport via ABC system (n-C14:0, periplasm)
   ATP [cytosol] + H2O [cytosol] + Phosphatidylglycerophosphate (ditetradecanoyl, n-C14:0) [cytosol] => ADP [cytosol] + H+ [cytosol] + Phosphatidylglycerophosphate (ditetradecanoyl, n-C14:0) [periplasm] + Phosphate [cytosol]
   Genes: AAFOLC_00925 or AAFOLC_06815 or AAFOLC_13740 or AAFOLC_18315

117. Phosphatidylglycerophosphate transport via ABC system (n-C14:1, periplasm)
   ATP [cytosol] + H2O [cytosol] + Phosphatidylglycerophosphate (ditetradec-7-enoyl, n-C14:1) [cytosol] => ADP [cytosol] + H+ [cytosol] + Phosphatidylglycerophosphate (ditetradec-7-enoyl, n-C14:1) [periplasm] + Phosphate [cytosol]
   Genes: AAFOLC_00925 or AAFOLC_06815 or AAFOLC_13740 or AAFOLC_18315

118. Phosphatidylglycerophosphate transport via ABC system (n-C16:0, periplasm)
   ATP [cytosol] + H2O [cytosol] + Phosphatidylglycerophosphate (dihexadecanoyl, n-C16:0) [cytosol] => ADP [cytosol] + H+ [cytosol] + Phosphatidylglycerophosphate (dihexadecanoyl, n-C16:0) [periplasm] + Phosphate [cytosol]
   Genes: AAFOLC_00925 or AAFOLC_06815 or AAFOLC_13740 or AAFOLC_18315

119. Phosphatidylglycerophosphate transport via ABC system (n-C16:1, periplasm)
   ATP [cytosol] + H2O [cytosol] + Phosphatidylglycerophosphate (dihexadec-9-enoyl, n-C16:1) [cytosol] => ADP [cytosol] + H+ [cytosol] + Phosphatidylglycerophosphate (dihexadec-9-enoyl, n-C16:1) [periplasm] + Phosphate [cytosol]
   Genes: AAFOLC_00925 or AAFOLC_06815 or AAFOLC_13740 or AAFOLC_18315

120. Phosphatidylglycerophosphate transport via ABC system (n-C18:0, periplasm)
   ATP [cytosol] + H2O [cytosol] + Phosphatidylglycerophosphate (dioctadecanoyl, n-C18:0) [cytosol] => ADP [cytosol] + H+ [cytosol] + Phosphatidylglycerophosphate (dioctadecanoyl, n-C18:0) [periplasm] + Phosphate [cytosol]
   Genes: AAFOLC_00925 or AAFOLC_06815 or AAFOLC_13740 or AAFOLC_18315

121. Phosphatidylglycerophosphate transport via ABC system (n-C18:1, periplasm)
   ATP [cytosol] + H2O [cytosol] + Phosphatidylglycerophosphate (dioctadec-11-enoyl, n-C18:1) [cytosol] => ADP [cytosol] + H+ [cytosol] + Phosphatidylglycerophosphate (dioctadec-11-enoyl, n-C18:1) [periplasm] + Phosphate [cytosol]
   Genes: AAFOLC_00925 or AAFOLC_06815 or AAFOLC_13740 or AAFOLC_18315

122. Inorganic diphosphatase (one proton translocation) (periplasm), EC 3.6.1.1
   H2O [cytosol] + Diphosphate [cytosol] => H+ [periplasm] + 2 Phosphate [cytosol]
   Genes: AAFOLC_15630

123. L-Prolinylglycine (Pro-Gly) transport via ABC system (periplasm)
   ATP [cytosol] + H2O [cytosol] + L-Prolinylglycine [periplasm] => ADP [cytosol] + H+ [cytosol] + Phosphate [cytosol] + L-Prolinylglycine [cytosol]
   Genes: (AAFOLC_10560 and AAFOLC_10565) or (AAFOLC_10560 and AAFOLC_10565 and AAFOLC_17460) or (AAFOLC_10560 and AAFOLC_10570 and AAFOLC_17460)

124. L-proline transport via ABC system (periplasm)
   ATP [cytosol] + H2O [cytosol] + L-Proline [periplasm] => ADP [cytosol] + H+ [cytosol] + Phosphate [cytosol] + L-Proline [cytosol]
   Genes: AAFOLC_16870 or (AAFOLC_12985 and AAFOLC_12990 and AAFOLC_12995 and AAFOLC_13000) or (AAFOLC_05885 and AAFOLC_05895 and AAFOLC_05900 and AAFOLC_05910 and AAFOLC_11090)

125. L-proline reversible transport via proton symport (periplasm)
   H+ [periplasm] + L-Proline [periplasm] => H+ [cytosol] + L-Proline [cytosol]
   Genes: AAFOLC_21075

126. Putrescine transport via ABC system (periplasm), EC 3.6.3.31
   ATP [cytosol] + H2O [cytosol] + Putrescine [periplasm] => ADP [cytosol] + H+ [cytosol] + Phosphate [cytosol] + Putrescine [cytosol]
   Genes: AAFOLC_07500 or AAFOLC_10285 or (AAFOLC_02610 and AAFOLC_10280) or (AAFOLC_10270 and AAFOLC_10280) or (AAFOLC_10275 and AAFOLC_10280) or (AAFOLC_07340 and AAFOLC_07345 and AAFOLC_07350) or (AAFOLC_10270 and AAFOLC_10275 and AAFOLC_10285) or (AAFOLC_10270 and AAFOLC_10280 and AAFOLC_10285) or (AAFOLC_06365 and AAFOLC_07340 and AAFOLC_07345 and AAFOLC_07350) or (AAFOLC_10270 and AAFOLC_10275 and AAFOLC_10280 and AAFOLC_10285)

127. P methyltoluene passive diffusion
   P-methyltoluene [periplasm] => P-methyltoluene [cytosol]

128. Quinate transport (periplasm)
   Quinate [periplasm] <=> Quinate [cytosol]

129. Quinateproton symport transport
   H+ [periplasm] + Quinate [periplasm] => H+ [cytosol] + Quinate [cytosol]
   Genes: AAFOLC_21075

130. R 3 Hydroxy acid transport diffusion C142   periplasm
   3 hydroxy 5Z 8Z tetradecedienic acid [periplasm] <=> 3 hydroxy 5Z 8Z tetradecedienic acid [cytosol]

131. R 3 Hydroxy acid transport diffusion C90   periplasm
   3 hydroxynonanoic acid [periplasm] <=> 3 hydroxynonanoic acid [cytosol]

132. R 3 Hydroxyphenyl acid transport diffusion C100   periplasm
   3 Hydroxy 10 phenyldecanoic acid [periplasm] <=> 3 Hydroxy 10 phenyldecanoic acid [cytosol]

133. R 3 Hydroxyphenyl acid transport diffusion C40   periplasm
   3 Hydroxyphenylbutanoic acid [periplasm] <=> 3 Hydroxyphenylbutanoic acid [cytosol]

134. R 3 Hydroxyphenyl acid transport diffusion C70   periplasm
   3 Hydroxy 7 phenylheptanoic acid [periplasm] <=> 3 Hydroxy 7 phenylheptanoic acid [cytosol]

135. R 3 Hydroxyphenyl acid transport diffusion C80   periplasm
   3 Hydroxy 8 phenyloctanoic acid [periplasm] <=> 3 Hydroxy 8 phenyloctanoic acid [cytosol]

136. R 3 Hydroxyphenyl acid transport diffusion C90   periplasm
   3 Hydroxy 9 phenylnonanoic acid [periplasm] <=> 3 Hydroxy 9 phenylnonanoic acid [cytosol]

137. D-ribose transport via ABC system (periplasm), EC 3.6.3.17
   ATP [cytosol] + H2O [cytosol] + D-Ribose [periplasm] => ADP [cytosol] + H+ [cytosol] + Phosphate [cytosol] + D-Ribose [cytosol]
   Genes: AAFOLC_01870 or (AAFOLC_01870 and AAFOLC_01875) or (AAFOLC_01880 and AAFOLC_01885 and AAFOLC_13675)

138. Salmochelin S4 transport via ABC system periplasm
   ATP [cytosol] + H2O [cytosol] + Salmochelin-S4 [cytosol] => ADP [cytosol] + H+ [cytosol] + Phosphate [cytosol] + Salmochelin-S4 [periplasm]
   Genes: AAFOLC_18485

139. Sulfite transport via ABC system (periplasm)
   ATP [cytosol] + H2O [cytosol] + Sulfite [periplasm] => ADP [cytosol] + H+ [cytosol] + Phosphate [cytosol] + Sulfite [cytosol]
   Genes: (AAFOLC_18165 and AAFOLC_18175) or (AAFOLC_18160 and AAFOLC_18165 and AAFOLC_18170 and AAFOLC_18175)

140. Sulfate transport via sodium symport
   Sodium [periplasm] + Sulfate [periplasm] => Sodium [cytosol] + Sulfate [cytosol]
   Genes: AAFOLC_10740

141. Sucrose transport via PEP:Pyr  (periplasm)
   Phosphoenolpyruvate [cytosol] + Sucrose [periplasm] => Pyruvate [cytosol] + Sucrose 6-phosphate [cytosol]
   Genes: AAFOLC_03625

142. Thiocyanate transport via diffusion  periplasm to periplasm
   Thiocyanate [periplasm] <=> Thiocyanate [cytosol]
   Genes: none (spontaneous)

143. L-threonine transport via ABC system (periplasm)
   ATP [cytosol] + H2O [cytosol] + L-Threonine [periplasm] => ADP [cytosol] + H+ [cytosol] + Phosphate [cytosol] + L-Threonine [cytosol]
   Genes: (AAFOLC_13235 and AAFOLC_13240 and AAFOLC_13245) or (AAFOLC_13235 and AAFOLC_13240 and AAFOLC_13245 and AAFOLC_13250) or (AAFOLC_11140 and AAFOLC_13235 and AAFOLC_13240 and AAFOLC_13245 and AAFOLC_13250)

144. Trinitrotoluene transport via diffusion  periplasm to cytosol  irreversible
   2 4 6 Trinitrotoluene [periplasm] => 2 4 6 Trinitrotoluene [cytosol]

145. Tetracycline transport
   H+ [periplasm] + Tetracycline [periplasm] => H+ [cytosol] + Tetracycline [cytosol]

146. UHBZ1t LPAREN pp RPAREN
   4-Hydroxybenzoate [periplasm] + H+ [periplasm] => 4-Hydroxybenzoate [cytosol] + H+ [cytosol]
   Genes: AAFOLC_04680

147. Uric acid transporter
   H+ [periplasm] + Urate [periplasm] => H+ [cytosol] + Urate [cytosol]
   Genes: AAFOLC_18135

148. Urea transport via facilitate diffusion (periplasm)
   Urea [periplasm] <=> Urea [cytosol]
   Genes: AAFOLC_17660

149. L-valine transport via ABC system (periplasm)
   ATP [cytosol] + H2O [cytosol] + L-Valine [periplasm] => ADP [cytosol] + H+ [cytosol] + Phosphate [cytosol] + L-Valine [cytosol]
   Genes: (AAFOLC_13235 and AAFOLC_13240 and AAFOLC_13245) or (AAFOLC_12985 and AAFOLC_12990 and AAFOLC_12995 and AAFOLC_13000) or (AAFOLC_13235 and AAFOLC_13240 and AAFOLC_13245 and AAFOLC_13250) or (AAFOLC_11045 and AAFOLC_11050 and AAFOLC_11120 and AAFOLC_11125 and AAFOLC_11130) or (AAFOLC_11140 and AAFOLC_13235 and AAFOLC_13240 and AAFOLC_13245 and AAFOLC_13250) or (AAFOLC_12280 and AAFOLC_13220 and AAFOLC_13235 and AAFOLC_13240 and AAFOLC_13250)

150. Vanillinproton symport transport
   H+ [periplasm] + Vanillin [periplasm] => H+ [cytosol] + Vanillin [cytosol]

151. Xanthine transport in via proton symport (periplasm)
   H+ [periplasm] + Xanthine [periplasm] => H+ [cytosol] + Xanthine [cytosol]
   Genes: AAFOLC_18135

152. Xanthine reversible transport (periplasm)
   Xanthine [periplasm] <=> Xanthine [cytosol]

153. Zinc transport out via antiport (periplasm)
   H+ [periplasm] + Potassium [periplasm] + Zinc [cytosol] => H+ [cytosol] + Potassium [cytosol] + Zinc [periplasm]
   Genes: AAFOLC_10360 or AAFOLC_10860

154. L-arabinose transport via ABC system (periplasm), EC 3.6.3.17
   L-Arabinose [periplasm] + ATP [cytosol] + H2O [cytosol] => ADP [cytosol] + L-Arabinose [cytosol] + H+ [cytosol] + Phosphate [cytosol]
   Genes: AAFOLC_13675

155. L-arabinose transport via proton antiport (periplasm)
   L-Arabinose [cytosol] + H+ [periplasm] => L-Arabinose [periplasm] + H+ [cytosol]
   Genes: AAFOLC_18690

156. Choline transport via proton symport (periplasm)
   Choline [periplasm] + H+ [periplasm] => Choline [cytosol] + H+ [cytosol]

157. Choline transport via proton antiport (periplasm)
   Choline [cytosol] + H+ [periplasm] => Choline [periplasm] + H+ [cytosol]
   Genes: AAFOLC_20310

158. D-carnitine transport via ABC system (periplasm)
   ATP [cytosol] + D-Carnitine [periplasm] + H2O [cytosol] => ADP [cytosol] + D-Carnitine [cytosol] + H+ [cytosol] + Phosphate [cytosol]
   Genes: AAFOLC_16870

159. L-carnitine/D-carnitine antiporter (periplasm)
   D-Carnitine [cytosol] + L-Carnitine [periplasm] => D-Carnitine [periplasm] + L-Carnitine [cytosol]

160. D-carnitine outward transport (H+ antiport)
   D-Carnitine [periplasm] + H+ [periplasm] => D-Carnitine [cytosol] + H+ [cytosol]
   Genes: AAFOLC_21075

161. Chromate transport via ABC system (periplasm)
   ATP [cytosol] + Chromate [periplasm] + H2O [cytosol] => ADP [cytosol] + Chromate [cytosol] + H+ [cytosol] + Phosphate [cytosol]
   Genes: (AAFOLC_18165 and AAFOLC_18175) or (AAFOLC_18160 and AAFOLC_18165 and AAFOLC_18170 and AAFOLC_18175)

162. Chromate transport out via proton antiport (cytoplasm to periplasm)
   Chromate [cytosol] + H+ [periplasm] => Chromate [periplasm] + H+ [cytosol]
   Genes: AAFOLC_19345

163. L-cysteine export via ABC system (cytoplasm to periplasm), EC 3.6.3.21
   ATP [cytosol] + L-Cysteine [cytosol] + H2O [cytosol] => ADP [cytosol] + L-Cysteine [periplasm] + H+ [cytosol] + Phosphate [cytosol]
   Genes: AAFOLC_18250 or AAFOLC_18255

164. L-cysteine uptake via ABC system (periplasm), EC 3.6.3.21
   ATP [cytosol] + L-Cysteine [periplasm] + H2O [cytosol] => ADP [cytosol] + L-Cysteine [cytosol] + H+ [cytosol] + Phosphate [cytosol]
   Genes: (AAFOLC_05565 and AAFOLC_08165) or (AAFOLC_08160 and AAFOLC_08165)

165. L-cysteine export via facilitated transport
   L-Cysteine [cytosol] => L-Cysteine [periplasm]
   Genes: AAFOLC_04780

166. D-arabinose transport via proton symport (periplasm)
   D Arabinose [periplasm] + H+ [periplasm] => D Arabinose [cytosol] + H+ [cytosol]

167. D-arabinose transport via proton antiport (periplasm)
   D Arabinose [cytosol] + H+ [periplasm] => D Arabinose [periplasm] + H+ [cytosol]
   Genes: AAFOLC_18690

168. Glycine betaine transport via ABC system (periplasm)
   ATP [cytosol] + Glycine betaine [periplasm] + H2O [cytosol] => ADP [cytosol] + Glycine betaine [cytosol] + H+ [cytosol] + Phosphate [cytosol]
   Genes: AAFOLC_16870

169. Glycine betaine transport via proton antiport (periplasm)
   Glycine betaine [cytosol] + H+ [periplasm] => Glycine betaine [periplasm] + H+ [cytosol]
   Genes: AAFOLC_20310

170. Glycine betaine transport via proton symport (periplasm)
   Glycine betaine [periplasm] + H+ [periplasm] => Glycine betaine [cytosol] + H+ [cytosol]
   Genes: AAFOLC_21075

171. Glutathione export via ABC system (cytoplasm to periplasm)
   ATP [cytosol] + Reduced glutathione [cytosol] + H2O [cytosol] => ADP [cytosol] + Reduced glutathione [periplasm] + H+ [cytosol] + Phosphate [cytosol]
   Genes: AAFOLC_18250 or AAFOLC_18255

172. Reduced glutathione via ABC system (periplasm)
   ATP [cytosol] + Reduced glutathione [periplasm] + H2O [cytosol] => ADP [cytosol] + Reduced glutathione [cytosol] + H+ [cytosol] + Phosphate [cytosol]
   Genes: AAFOLC_10575 and AAFOLC_17450 and AAFOLC_17465

173. Protoheme transport via ABC system  periplasm to cytosol
   ATP [cytosol] + H2O [cytosol] + Protoheme [periplasm] => ADP [cytosol] + H+ [cytosol] + Protoheme [cytosol] + Phosphate [cytosol]
   Genes: AAFOLC_08385 and AAFOLC_17325 and AAFOLC_17330

174. Protoheme transport via ABC system (periplasm), EC 3.6.3.41
   ATP [cytosol] + H2O [cytosol] + Protoheme [cytosol] => ADP [cytosol] + H+ [cytosol] + Protoheme [periplasm] + Phosphate [cytosol]
   Genes: AAFOLC_09650 or (AAFOLC_09645 and AAFOLC_09650) or (AAFOLC_09640 and AAFOLC_09645 and AAFOLC_09650) or (AAFOLC_09640 and AAFOLC_09650 and AAFOLC_18565)

175. Uracil transport in via proton symport (periplasm)
   H+ [periplasm] + Uracil [periplasm] => H+ [cytosol] + Uracil [cytosol]
   Genes: AAFOLC_18135

176. Uracil export via facillitated diffusion (periplasm)
   Uracil [cytosol] => Uracil [periplasm]